Selenocompound metabolism in Thomasclavelia saccharogumia DSM 17460
Subsystem of 1121333.3 (emmamglass/ProbioticsAndWomensHealth), a genome-scale metabolic model of Thomasclavelia saccharogumia DSM 17460. It holds 7 reactions and 19 genes.
The model file names no subsystems; reactions are grouped by the subsystem or pathway that their identifiers have in BiGG, VMH, KEGG or MetaCyc, so a group may be only a fragment of its pathway.
Identifiers like nde:NIDE0411 are KEGG genes, often of other species, which seem to stand in for this genome's matching genes.

reaction | equation | compartment | EC | gene rule | PMID
rxn23129_c: ATP:selenate adenylyltransferase | Selenate + ATP <-> PPi + Adenylylselenate | cytosol | 2.7.7.4 | nde:NIDE0411 or mrm:A7982_04648 or gbm:Gbem_1629 or efk:P856_703 or brad:BF49_4252 or rpb:RPB_1042 or pmob:HG718_01310 | -
rxn32752_c: Hydrogen selenide:NADP+ oxidoreductase | Selenite + 3 NADPH + 4 H+ <-> 3 H2O + 3 NADP + Selenide | cytosol | 1.8.1.-, 1.8.1.9 | erm:EYR00_00830 or goq:ACH46_10195 or erm:EYR00_05055 | -
rxn27531_c: Selenide,Water Dikinase | H2O + ATP + Selenide <-> Selenophosphate + Phosphate + AMP + H+ | cytosol | 2.7.9.3 | bmed:GYM46_14115 | -
rxn16213_c: methaneselenol:NADP+ oxidoreductase | Methylselenic acid + 2 NADPH + 3 H+ <-> Methaneselenol + 2 H2O + 2 NADP | cytosol | 1.8.1.9 | erm:EYR00_00830 or goq:ACH46_10195 or erm:EYR00_05055 | -
rxn31264_c: O-phosphorylhomoserine phosphate-lyase (adding selenocysteine) | O-Phosphorylhomoserine + Selenocysteine <-> Phosphate + Selenocystathionine | cytosol | 2.5.1.48 | erm:EYR00_02530 | -
rxn03379_c: Selenocystathionine L-homocysteine-lyase (deaminating) | Selenocystathionine + H2O <-> NH3 + Pyruvate + Selenohomocysteine | cytosol | 4.4.1.8 | erm:EYR00_02535 or erm:EYR00_02755 | -
rxn16206_c: 5-methyltetrahydropteroyltri-L-glutamate:L-selenohomocysteine Se-methyltransferase | Selenohomocysteine + 5-Methyltetrahydropteroyltri-L-glutamate <-> Selenomethionine + Tetrahydropteroyltri-L-glutamate | cytosol | 2.1.1.13, 2.1.1.14 | erm:EYR00_08550 or daa:AKL17_2636 or erm:EYR00_09650 or erm:EYR00_10220 or eel:EUBELI_01383 | -

Genes: erm:EYR00_08550, daa:AKL17_2636, erm:EYR00_09650, erm:EYR00_10220, eel:EUBELI_01383, nde:NIDE0411, mrm:A7982_04648, gbm:Gbem_1629, efk:P856_703, brad:BF49_4252, rpb:RPB_1042, pmob:HG718_01310, erm:EYR00_02535, erm:EYR00_02755, erm:EYR00_00830, goq:ACH46_10195, erm:EYR00_05055, erm:EYR00_02530, bmed:GYM46_14115